Lipoic acid metabolism - Wolbachia endosymbiont of Ostrinia furnacalis
KEGG pathway wex00785
Organism: Wolbachia endosymbiont of Ostrinia furnacalis (Prokaryotes > Bacteria > Alphaproteobacteria > Wolbachia)
The steps and any description are KEGG's general ones. This genome's genes are matched to them by orthology.
Class: Metabolism > Metabolism of cofactors and vitamins

## Pyruvate oxidation, pyruvate => acetyl-CoA (module M00307, complete in this genome)
(1) Pyruvate + Thiamin diphosphate => 2-(alpha-Hydroxyethyl)thiamine diphosphate. Pyruvate + Thiamin diphosphate <=> 2-(alpha-Hydroxyethyl)thiamine diphosphate + CO2 (R00014, EC 1.2.4.1). Catalysed by pyruvate dehydrogenase E1 component subunit alpha: pdhA (M1L25_000505); pyruvate dehydrogenase E1 component subunit beta: M1L25_000699.
(2) 2-(alpha-Hydroxyethyl)thiamine diphosphate + Enzyme N6-(lipoyl)lysine <=> [Dihydrolipoyllysine-residue acetyltransferase] S-acetyldihydrolipoyllysine + Thiamin diphosphate (R03270, EC 1.2.4.1). Catalysed by pyruvate dehydrogenase E1 component subunit alpha: pdhA; pyruvate dehydrogenase E1 component subunit beta: M1L25_000699.
(3) [Dihydrolipoyllysine-residue acetyltransferase] S-acetyldihydrolipoyllysine => Acetyl-CoA + Enzyme N6-(dihydrolipoyl)lysine. Acetyl-CoA + Enzyme N6-(dihydrolipoyl)lysine <=> CoA + [Dihydrolipoyllysine-residue acetyltransferase] S-acetyldihydrolipoyllysine (R02569, EC 2.3.1.12). Catalysed by pyruvate dehydrogenase E2 component (dihydrolipoyllysine-residue acetyltransferase): M1L25_001111.
Alternative to steps 1-3: Pyruvate => Acetyl-CoA. Pyruvate + CoA + NAD+ <=> Acetyl-CoA + CO2 + NADH + H+ (R00209, EC 1.2.1.104). Catalysed by pyruvate dehydrogenase E1 component subunit alpha: pdhA; pyruvate dehydrogenase E1 component subunit beta: M1L25_000699; dihydrolipoyl dehydrogenase: lpdA (M1L25_000229), lpdA (M1L25_000508); pyruvate dehydrogenase E2 component (dihydrolipoyllysine-residue acetyltransferase): M1L25_001111.
(4) Enzyme N6-(dihydrolipoyl)lysine <=> Enzyme N6-(lipoyl)lysine. Enzyme N6-(dihydrolipoyl)lysine + NAD+ <=> Enzyme N6-(lipoyl)lysine + NADH + H+ (R07618, EC 1.8.1.4). Catalysed by dihydrolipoyl dehydrogenase: lpdA.

## Lipoic acid biosynthesis, plants and bacteria, octanoyl-ACP => dihydrolipoyl-E2/H (module M00881, complete in this genome)
(1) Octanoyl-[acp] => [Lipoyl-carrier protein E2]-N6-octanoyl-L-lysine. Octanoyl-[acp] + Lipoyl-carrier protein E2 <=> [Lipoyl-carrier protein E2]-N6-octanoyl-L-lysine + Acyl-carrier protein (R12427, EC 2.3.1.181). Catalysed by lipoyl(octanoyl) transferase: lipB (M1L25_000898).
(2) [Lipoyl-carrier protein E2]-N6-octanoyl-L-lysine => Enzyme N6-(dihydrolipoyl)lysine. [Lipoyl-carrier protein E2]-N6-octanoyl-L-lysine + [Fe-S] cluster scaffold protein carrying a [4Fe-4S]2+ cluster + 2 S-Adenosyl-L-methionine + 2 Reduced [2Fe-2S] ferredoxin + 8 H+ <=> Enzyme N6-(dihydrolipoyl)lysine + [Fe-S] cluster scaffold protein + 2 Hydrogen sulfide + 4 Fe2+ + 2 L-Methionine + 2 5'-Deoxyadenosine + 2 Oxidized [2Fe-2S] ferredoxin (R12423, EC 2.8.1.8). Catalysed by lipoyl synthase: lipA (M1L25_000544).
(3) From the substrate of step 1: Octanoyl-[acp] => [Glycine cleavage system H]-N6-octanoyl-L-lysine. Octanoyl-[acp] + Glycine cleavage system H <=> [Glycine cleavage system H]-N6-octanoyl-L-lysine + Acyl-carrier protein (R12428, EC 2.3.1.181). Catalysed by lipoyl(octanoyl) transferase: lipB.
(4) [Glycine cleavage system H]-N6-octanoyl-L-lysine => Dihydrolipoylprotein. [Glycine cleavage system H]-N6-octanoyl-L-lysine + [Fe-S] cluster scaffold protein carrying a [4Fe-4S]2+ cluster + 2 S-Adenosyl-L-methionine + 2 Reduced [2Fe-2S] ferredoxin + 8 H+ <=> Dihydrolipoylprotein + [Fe-S] cluster scaffold protein + 2 Hydrogen sulfide + 4 Fe2+ + 2 L-Methionine + 2 5'-Deoxyadenosine + 2 Oxidized [2Fe-2S] ferredoxin (R12424, EC 2.8.1.8). Catalysed by lipoyl synthase: lipA.

## Further reactions
Dihydrolipoylprotein <=> Lipoylprotein. Dihydrolipoylprotein + NAD+ <=> Lipoylprotein + NADH + H+ (R03815, EC 1.8.1.4). Catalysed by dihydrolipoyl dehydrogenase: lpdA.
2-Oxoglutarate + Thiamin diphosphate => 3-Carboxy-1-hydroxypropyl-ThPP. 2-Oxoglutarate + Thiamin diphosphate <=> 3-Carboxy-1-hydroxypropyl-ThPP + CO2 (R00621, EC 1.2.4.2). Catalysed by 2-oxoglutarate dehydrogenase E1 component: M1L25_001034.
3-Carboxy-1-hydroxypropyl-ThPP + Enzyme N6-(lipoyl)lysine <=> [Dihydrolipoyllysine-residue succinyltransferase] S-succinyldihydrolipoyllysine + Thiamin diphosphate (R03316, EC 1.2.4.2). Catalysed by 2-oxoglutarate dehydrogenase E1 component: M1L25_001034.
[Dihydrolipoyllysine-residue succinyltransferase] S-glutaryldihydrolipoyllysine => Enzyme N6-(dihydrolipoyl)lysine + Glutaryl-CoA. Glutaryl-CoA + Enzyme N6-(dihydrolipoyl)lysine <=> CoA + [Dihydrolipoyllysine-residue succinyltransferase] S-glutaryldihydrolipoyllysine (R02571, EC 2.3.1.61). Catalysed by 2-oxoglutarate dehydrogenase E2 component (dihydrolipoamide succinyltransferase): odhB (M1L25_000525).
[Dihydrolipoyllysine-residue succinyltransferase] S-succinyldihydrolipoyllysine => Succinyl-CoA + Enzyme N6-(dihydrolipoyl)lysine. Succinyl-CoA + Enzyme N6-(dihydrolipoyl)lysine <=> CoA + [Dihydrolipoyllysine-residue succinyltransferase] S-succinyldihydrolipoyllysine (R02570, EC 2.3.1.61). Catalysed by 2-oxoglutarate dehydrogenase E2 component (dihydrolipoamide succinyltransferase): odhB.

## Modules complete in this genome
Pyruvate oxidation, pyruvate => acetyl-CoA (M00307)
Lipoic acid biosynthesis, plants and bacteria, octanoyl-ACP => dihydrolipoyl-E2/H (M00881)
